blankName (saracardoso/Metabolic_Models): Glycine, serine and threonine metabolism
Organism: Homo sapiens
63 reactions and 50 genes.

1. MAR00457, EC 2.7.1.31
   ATP + glycerate → 3-phospho-D-glycerate + ADP + H+  (cytosol)
   Genes: GLYCTK
   Evidence: PMID 16753811, 216417, 2537226, 6252205
   Rhea 23517, 23516; KEGG R01514; MetaNetX MNXR100328

2. MAR03839, EC 1.1.1.95
   3-phospho-D-glycerate + NAD+ ⇌ 3-phosphonooxypyruvate + H+ + NADH  (cytosol)
   Genes: PHGDH or UBAC2
   Evidence: PMID 14645240
   KEGG R01513; MetaNetX MNXR102527

3. MAR03841, EC 2.6.1.52
   3-phosphonooxypyruvate + glutamate ⇌ 3-phosphoserine + AKG  (cytosol)
   Genes: PSAT1
   Evidence: PMID 12633500, 6089514
   KEGG R04173; MetaNetX MNXR103225

4. MAR03843, EC 3.1.3.3
   3-phosphoserine + H2O → Pi + serine  (cytosol)
   Genes: VPS29 or PSPH
   Evidence: PMID 4307821
   KEGG R00582; MetaNetX MNXR103260

5. MAR03845, EC 2.1.2.1
   serine + THF ⇌ 5,10-methylene-THF + glycine + H2O  (cytosol)
   Genes: SHMT1
   Evidence: PMID 10762066, 6821365, 8505317
   Rhea 15484, 15481; KEGG R00945; MetaNetX MNXR100142

6. MAR03901, EC 2.1.1.20
   glycine + SAM → H+ + SAH + sarcosine  (cytosol)
   Genes: GNMT
   Evidence: PMID 9597750
   Rhea 19938, 19937; KEGG R00367; MetaNetX MNXR100391 Closed in the default model.

7. MAR04700, EC 1.5.8.4
   formaldehyde + H+ + NADPH + sarcosine → dimethylglycine + H2O + NADP+  (cytosol)
   Genes: PDPR or DMGDH
   KEGG R01565; MetaNetX MNXR107055 Closed in the default model.

8. MAR04582, EC 2.1.4.1
   arginine + glycine → guanidinoacetate + ornithine  (cytosol)
   Genes: GATM
   Evidence: PMID 15465786, 9148748
   KEGG R00565; MetaNetX MNXR106585 Closed in the default model.

9. Formation of Hexanoyl-Glycine, EC 2.3.1.13
   glycine + hexanoyl-CoA → CoA + H+ + Hexanoyl-Glycine  (cytosol)
   Genes: GLYAT
   Evidence: PMID 500826, 8283379, 22133302, 8725270 Closed in the default model.

10. Formation of Suberyl-Glycine, EC 2.3.1.13
   glycine + Suberyl Coenzyme A → CoA + H+ + Suberyl-Glycine  (cytosol)
   Genes: GLYAT
   Evidence: PMID 2775902, 947635 Closed in the default model.

11. MAR03883, EC 4.3.1.17, 4.3.1.19
   serine → H+ + NH3 + pyruvate  (cytosol)
   Genes: SDS or SDSL or SRR
   Evidence: PMID 4433562
   KEGG R00220; MetaNetX MNXR104339 Closed in the default model.

12. MAR04198, EC 2.6.1.51
   pyruvate + serine → alanine + hydroxypyruvate  (cytosol)
   Genes: AGXT
   Evidence: PMID 10347152, 6469715
   KEGG R00585; MetaNetX MNXR104504

13. MAR04200, EC 4.3.1.17, 4.3.1.19
   serine → dehydroalanine + H2O  (cytosol)
   Genes: SDS or SDSL or SRR
   Evidence: PMID 4433562
   KEGG R00590; MetaNetX MNXR104344

14. MAR03974, EC 4.3.1.17, 4.3.1.19
   dehydroalanine + H2O → H+ + NH3 + pyruvate  (cytosol)
   Genes: SDS or SDSL or SRR
   Evidence: PMID 15618015, 4156834
   KEGG R08698; MetaNetX MNXR94778 Closed in the default model.

15. MAR00460, EC 2.7.1.31
   ATP + glycerate → 3-phospho-D-glycerate + ADP + H+  (mitochondria)
   Genes: GLYCTK
   Evidence: PMID 16753811, 216417, 2537226, 6252205
   Rhea 23517, 23516; KEGG R01514; MetaNetX MNXR100328

16. MAR03750, EC 2.3.1.13
   CoA + H+ + isobutyrylglycine → glycine + isobutyryl-CoA  (mitochondria)
   Genes: GLYAT or GLYATL2 or GLYATL1
   Evidence: PMID 3707752
   MetaNetX MNXR103672 Closed in the default model.

17. MAR03771, EC 2.3.1.13
   CoA + H+ + isovalerylglycine ⇌ glycine + isovaleryl-CoA  (mitochondria)
   Genes: GLYAT or GLYATL2 or GLYATL1
   Evidence: PMID 3707752
   MetaNetX MNXR103670

18. MAR03782, EC 2.3.1.13
   2-methylbutyryl-CoA + glycine → 2-methylbutyrylglycine + CoA + H+  (mitochondria)
   Genes: GLYAT or GLYATL2 or GLYATL1
   Evidence: PMID 3707752
   MetaNetX MNXR103671 Closed in the default model.

19. MAR03847, EC 2.3.1.29
   CoA + L-2-amino-3-oxobutanoic acid ⇌ acetyl-CoA + glycine  (mitochondria)
   Genes: GCAT
   Rhea 20739, 20736; KEGG R00371; MetaNetX MNXR100313

20. Acetylation of Glycine
   acetyl-CoA + glycine → CoA + H+ + Acetyl-Glycine  (mitochondria)
   Evidence: PMID 24816252

21. Acetylation of Threonine
   acetyl-CoA + threonine → CoA + H+ + Acetyl-Threonine  (mitochondria)
   Evidence: PMID 24816252 Closed in the default model.

22. Acetylation of Homoserine
   acetyl-CoA + homoserine → CoA + H+ + Acetylhomoserine  (mitochondria)
   Evidence: PMID 24816252 Closed in the default model.

23. MAR04742, EC 2.3.1.37
   glycine + H+ + succinyl-CoA → 5-aminolevulinate + CO2 + CoA  (mitochondria)
   Genes: ALAS1 or ALAS2 or CPNE7
   Evidence: PMID 7592562
   Rhea 12922, 12921; KEGG R00830; MetaNetX MNXR95695 Closed in the default model.

24. MAR04792, EC 2.1.2.1
   5,10-methylene-THF + glycine + H2O ⇌ serine + THF  (mitochondria)
   Genes: SHMT2
   Evidence: PMID 10762066, 6821365, 8505317
   Rhea 15484, 15481; KEGG R00945; MetaNetX MNXR100142

25. MAR08434, EC 1.8.1.4, 2.1.2.10
   S-aminomethyldihydrolipoamide + THF → 5,10-methylene-THF + dihydrolipoamide + H+ + NH3  (mitochondria)
   Genes: DLD and GCSH and AMT and GLDC
   MetaNetX MNXR100067

26. MAR06409, EC 1.8.1.4, 2.1.2.10
   H+ + lipoamide + NADH ⇌ dihydrolipoamide + NAD+  (mitochondria)
   Genes: DLD and GCSH and AMT and GLDC
   Evidence: PMID 2643922
   KEGG R01698; MetaNetX MNXR100066

27. MAR08436, EC 1.8.1.4, 2.1.2.10
   S-aminomethyldihydrolipoylprotein + THF → 5,10-methylene-THF + dihydrolipoylprotein + H+ + NH3  (mitochondria)
   Genes: DLD and GCSH and AMT and GLDC
   KEGG R04125; MetaNetX MNXR100068, MNXR100070

28. MAR08437, EC 1.8.1.4, 2.1.2.10
   H+ + lipoylprotein + NADH ⇌ dihydrolipoylprotein + NAD+  (mitochondria)
   Genes: DLD and GCSH and AMT and GLDC
   KEGG R03815; MetaNetX MNXR100069, MNXR100071

29. MAR08433, EC 1.8.1.4, 2.1.2.10
   glycine + H+ + lipoamide → CO2 + S-aminomethyldihydrolipoamide  (mitochondria)
   Genes: DLD and GCSH and AMT and GLDC
   MetaNetX MNXR100066

30. MAR08435, EC 1.4.4.2
   glycine + H+ + lipoylprotein → CO2 + S-aminomethyldihydrolipoylprotein  (mitochondria)
   Genes: DLD and GCSH and AMT and GLDC
   KEGG R03425; MetaNetX MNXR100067, MNXR100069

31. Formation of Propionyl-Glycine, EC 2.3.1.13
   glycine + propanoyl-CoA → CoA + H+ + Propionyl-Glycine  (mitochondria)
   Genes: GLYAT Closed in the default model.

32. Formation of Tiglylglycine, EC 2.3.1.13
   glycine + tiglyl-CoA → CoA + H+ + Tiglyl Glycine  (mitochondria)
   Genes: GLYAT Closed in the default model.

33. MAR03770, EC 1.3.8.5
   3-methylcrotonyl-CoA + FADH2 ⇌ FAD + isovaleryl-CoA  (mitochondria)
   Genes: ACADSB
   KEGG R04095

34. MAR03752, EC 1.3.8.5
   FADH2 + methacrylyl-CoA ⇌ FAD + isobutyryl-CoA  (mitochondria)
   Genes: ACADSB

35. MAR03772, EC 2.3.1.13
   3-methylcrotonoylglycine + CoA + H+ → 3-methylcrotonyl-CoA + glycine  (mitochondria)
   Genes: GLYAT or GLYATL2 or GLYATL1
   Evidence: PMID 657530, 11406611
   MetaNetX MNXR103609 Closed in the default model.

36. MAR03784, EC 1.3.8.5
   2-methylbutyryl-CoA + FAD ⇌ FADH2 + tiglyl-CoA  (mitochondria)
   Genes: ACADSB

37. MAR03849, EC 1.5.3.1, 1.5.99.1
   H2O + O2 + sarcosine → formaldehyde + glycine + H2O2  (peroxisome)
   Genes: SARDH or PIPOX
   Rhea 13314, 13313; KEGG R00610 Closed in the default model.

38. MAR04789, EC 1.4.3.3
   glycine + H2O + O2 → glyoxalate + H+ + H2O2 + NH3  (peroxisome)
   Genes: DAO
   KEGG R00366; MetaNetX MNXR100352 Closed in the default model.

39. MAR04791, EC 2.6.1.44
   alanine + glyoxalate → glycine + pyruvate  (peroxisome)
   Genes: AGXT
   KEGG R00369; MetaNetX MNXR95618 Closed in the default model.

40. MAR04467, EC 2.6.1.51
   pyruvate + serine → alanine + hydroxypyruvate  (peroxisome)
   Genes: AGXT
   KEGG R00585; MetaNetX MNXR104504 Closed in the default model.

41. MAR03852, EC 1.4.3.21
   aminoacetone + H2O + O2 → H+ + H2O2 + methylglyoxal + NH3  (cytosol)
   Genes: AOC3
   KEGG R02529; MetaNetX MNXR95149 Closed in the default model.

42. MAR03856, EC 1.1.1.79, 1.1.1.81
   H+ + methylglyoxal + NADH → D-lactaldehyde + NAD+  (cytosol)
   Genes: GRHPR
   KEGG R02527; MetaNetX MNXR101008

43. MAR03860
   H+ + L-2-amino-3-oxobutanoic acid → aminoacetone + CO2  (mitochondria)
   KEGG R03758; MetaNetX MNXR95851

44. MAR03939, EC 2.3.1.37
   2-amino-3-oxoadipate + CoA → glycine + succinyl-CoA  (mitochondria)
   Genes: ALAS1 or ALAS2 or CPNE7
   Evidence: PMID 7592562
   KEGG R00831 Closed in the default model.

45. MAR04199, EC 3.5.1.14
   H2O + N-acetyl-L-alanine → acetate + alanine  (cytosol)
   Genes: ABHD14A-ACY1 or ACY1
   Evidence: PMID 9518469
   MetaNetX MNXR103710 Closed in the default model.

46. MAR04584, EC 2.7.3.2
   ATP + creatine ⇌ ADP + creatine-phosphate + H+  (cytosol)
   Genes: CKM or CKMT2 or CKB or CKMT1A or CKMT1B

47. MAR04696, EC 1.1.99.1
   choline + NAD+ → betaine_aldehyde + H+ + NADH  (cytosol)
   Genes: CHDH
   KEGG R08557; MetaNetX MNXR96697

48. MAR04697, EC 1.2.1.8
   betaine_aldehyde + H2O + NAD+ → betaine + 2 H+ + NADH  (cytosol)
   Genes: ALDH7A1
   Evidence: PMID 10505788, 7646513
   KEGG R02565; MetaNetX MNXR96237 Closed in the default model.

49. MAR04699, EC 2.1.1.5
   betaine + homocysteine → dimethylglycine + methionine  (cytosol)
   Genes: BHMT2 or BHMT
   KEGG R02821; MetaNetX MNXR96250 Closed in the default model.

50. MAR04698, EC 1.2.1.8
   betaine_aldehyde + H2O + NADP+ → betaine + 2 H+ + NADPH  (cytosol)
   Genes: ALDH7A1
   Evidence: PMID 10505788, 7646513
   KEGG R02566; MetaNetX MNXR96238

51. MAR04788, EC 2.6.1.44
   alanine + glyoxalate → glycine + pyruvate  (mitochondria)
   Genes: AGXT2 or AGXT
   KEGG R00369; MetaNetX MNXR95618

52. MAR08439, EC 1.5.8.4
   dimethylglycine + FAD + H2O → FADH2 + formaldehyde + sarcosine  (mitochondria)
   Genes: DMGDH
   MetaNetX MNXR97521 Closed in the default model.

53. MAR08441, EC 1.1.99.1
   choline + FAD → betaine_aldehyde + FADH2  (mitochondria)
   Genes: CHDH
   MetaNetX MNXR96702 Closed in the default model.

54. MAR08440, EC 1.2.1.8
   betaine_aldehyde + H2O + NAD+ → betaine + 2 H+ + NADH  (mitochondria)
   Genes: ALDH7A1
   KEGG R02565; MetaNetX MNXR96237 Closed in the default model.

55. MAR09718, EC 2.7.1.39
   ATP + homoserine → ADP + H+ + O-phospho-L-homoserine  (cytosol)
   KEGG R01771; MetaNetX MNXR100737

56. MAR09486, EC 4.2.3.1
   H2O + O-phospho-L-homoserine → Pi + threonine  (cytosol)
   Genes: THNSL1
   KEGG R01466; MetaNetX MNXR104846

57. MAR04284
   threonine → acetaldehyde + glycine  (cytosol)
   KEGG R00751; MetaNetX MNXR104833 Closed in the default model.

58. MAR04348, EC 4.3.1.19
   threonine → 2-oxobutyrate + H+ + NH3  (cytosol)
   Genes: SDS or SDSL
   KEGG R00996; MetaNetX MNXR104714 Closed in the default model.

59. MAR08442, EC 1.2.7.2
   2-oxobutyrate + CoA + NAD+ → CO2 + NADH + propanoyl-CoA  (cytosol)
   MetaNetX MNXR102133 Closed in the default model.

60. MAR05392, EC 6.3.2.17
   6 ATP + 6 glutamate + THF → 6 ADP + 6 H+ + 6 Pi + THF-hexaglutamate  (cytosol)
   Genes: FPGS
   Evidence: PMID 16859665, 2645826, 2695555, 7027025, 7142207
   KEGG R00942; MetaNetX MNXR105464

61. MAR05393, EC 3.4.19.9
   6 H2O + THF-hexaglutamate → 6 glutamate + THF  (cytosol)
   Genes: GGH
   Evidence: PMID 12909365, 16859665
   KEGG R04242; MetaNetX MNXR105465

62. MAR07702, EC 1.1.1.79, 1.1.1.81
   glyoxalate + H+ + NADPH ⇌ glycolate + NADP+  (cytosol)
   Genes: GRHPR
   KEGG R00465; MetaNetX MNXR100332

63. MAR07703, EC 1.1.3.15
   glycolate + O2 → glyoxalate + H2O2  (cytosol)
   Genes: HAO1 or HAO2
   KEGG R00475; MetaNetX MNXR100338 Closed in the default model.